One subsystem of 98672.5 (emmamglass/ProbioticsAndWomensHealth), a genome-scale metabolic model of Arthrobacter luteolus: 13 reactions and 4 genes.
The model file names no subsystems; reactions are grouped by the subsystem or pathway that their identifiers have in BiGG, VMH, KEGG or MetaCyc, so a group may be only a fragment of its pathway.
Identifiers like ary:ATC04_00435 are KEGG genes, often of other species, which seem to stand in for this genome's matching genes.

- Cortol + NAD ⇌ Urocortisol + NADH + H+ in the cytosol. Cortol:NAD+ oxidoreductase (EC 1.1.1.53), encoded by ary:ATC04_00435 or cry:B7495_12160.
- Cortolone + NAD ⇌ Urocortisone + NADH + H+ in the cytosol. Cortolone:NAD+ oxidoreductase (EC 1.1.1.53), encoded by ary:ATC04_00435 or cry:B7495_12160.
- 3alpha,20alpha,21-Trihydroxy-5beta-pregnane-11-one + NAD ⇌ 5beta-Pregnane-3alpha,21-diol-11,20-dione + NADH + H+ in the cytosol. 3Alpha,20Alpha,21-Trihydroxy-5Beta-Pregnane-11-One:Nad+ Oxidoreductase (EC 1.1.1.53), encoded by ary:ATC04_00435 or cry:B7495_12160.
- Diol + NAD ⇌ 3alpha-Hydroxy-5beta-pregnane-20-one + NADH + H+ in the cytosol. Pregnanediol:NAD+ oxidoreductase (EC 1.1.1.53), encoded by ary:ATC04_00435 or cry:B7495_12160.
- Cortodoxone + NADH + H+ ⇌ 17alpha,21-Dihydroxypregnenolone + NAD in the cytosol. 11-Deoxycortisol delta5-delat4-isomerase (EC 1.1.1.145, 5.3.3.1), encoded by sqz:FQU76_00315.
- DHA + NAD ⇌ Androstenedione + NADH + H+ in the cytosol. 3Beta-Hydroxyandrost-5-En-17-One:Nad+ 3-Oxidoreductase/Delta5-Delta-4 Isomerase (EC 1.1.1.145, 5.3.3.1), encoded by sqz:FQU76_00315.
- Testosterone + NADH + H+ ⇌ Androstenediol + NAD in the cytosol. Testosterone delta5-delat4-isomerase (EC 1.1.1.145, 5.3.3.1), encoded by sqz:FQU76_00315.
- 4-Androsten-16alpha-ol-3,17-dione + NADH + H+ ⇌ 16alpha-Hydroxydehydroepiandrosterone + NAD in the cytosol. 16alpha-Hydroxyandrost-4-ene-3,17-dione delta5-delat4-isomerase (EC 1.1.1.145, 5.3.3.1), encoded by sqz:FQU76_00315.
- Pregnenolone + NAD ⇌ Progesterone + NADH + H+ in the cytosol. Pregnenolone:NAD+ 3-oxidoreductase (EC 1.1.1.145, 5.3.3.1), encoded by sqz:FQU76_00315.
- Cortisol + NADH + H+ ⇌ 11beta,17alpha,21-Trihydroxypregnenolone + NAD in the cytosol. Cortisol delta5-delat4-isomerase (EC 1.1.1.145, 5.3.3.1), encoded by sqz:FQU76_00315.
- 21-Hydroxypregnenolone + NAD ⇌ DOC + NADH + H+ in the cytosol. 21-Hydroxypregnenolone:NAD+ 3-oxidoreductase (EC 1.1.1.145, 5.3.3.1), encoded by sqz:FQU76_00315.
- 17alpha-Hydroxypregnenolone + NAD ⇌ 17alpha-Hydroxyprogesterone + NADH + H+ in the cytosol. 17alpha-Hydroxypregnenolone:NAD+ 3-oxidoreductase (EC 1.1.1.145, 5.3.3.1), encoded by sqz:FQU76_00315.
- Estrone 3-sulfate + H2O → Estrone + Sulfate + H+ in the cytosol. Estrone 3-sulfate sulfohydrolase (EC 3.1.6.1, 3.1.6.2), encoded by vir:X953_15095.

Subsystem: Steroid hormone biosynthesis